ReconX (opencobra/cobratoolbox): C21-steroid hormone biosynthesis and metabolism
Organism: an organism or community that the file does not name
13 reactions and 3 genes.

reaction | equation | compartment | EC | gene rule | PMID
RE1096_Cytosol | dioxygen + NADPH + 17alpha-hydroxyprogesterone => H2O + NADP+ + acetate + androst-4-ene-3,17-dione | cytosol | 1.14.99.- | '' | -
RE2766_Cytosol | NADP+ + testosterone <=> H+ + NADPH + androst-4-ene-3,17-dione | cytosol | 1.1.1.62 | '3292;3293;3294;7923;8644;50700;51144;51478' | -
RE1096_Mitochondria | NADPH + dioxygen + 17alpha-hydroxyprogesterone => H2O + NADP+ + acetate + androst-4-ene-3,17-dione | mitochondrion | 1.14.99.- | '' | -
RE1099_EndoplasmicReticulum | H2O + 17alpha-hydroxypregnenolone sulfate <=> 2 H+ + 17alpha-hydroxypregnenolone + sulfate | endoplasmic reticulum | 3.1.6.2 | '412' | -
RE1099_GolgiApparatus | H2O + 17alpha-hydroxypregnenolone sulfate <=> 2 H+ + sulfate + 17alpha-hydroxypregnenolone | Golgi apparatus | 3.1.6.2 | '412' | -
RE1100_GolgiApparatus | H2O + cholesterol sulfate <=> 2 H+ + cholesterol + sulfate | Golgi apparatus | 3.1.6.2 | '412' | -
RE1135_GolgiApparatus | H2O + pregnenolone sulfate <=> 2 H+ + sulfate + pregnenolone | Golgi apparatus | 3.1.6.2 | '412' | -
RE1099_Lysosome | H2O + 17alpha-hydroxypregnenolone sulfate <=> 2 H+ + sulfate + 17alpha-hydroxypregnenolone | lysosome | 3.1.6.2 | '412' | -
RE1100_Lysosome | H2O + cholesterol sulfate <=> 2 H+ + sulfate + cholesterol | lysosome | 3.1.6.2 | '412' | -
RE1135_Lysosome | H2O + pregnenolone sulfate <=> 2 H+ + sulfate + pregnenolone | lysosome | 3.1.6.2 | '412' | -
RE1134 | dioxygen + NADPH + 17alpha-hydroxypregnenolone => H2O + NADP+ + acetate + 3beta-hydroxyandrost-5-en-17-one | cytosol | 1.14.99.- | '' | -
RE1134_Mitochondria | NADPH + dioxygen + 17alpha-hydroxypregnenolone => H2O + NADP+ + acetate + 3beta-hydroxyandrost-5-en-17-one | mitochondrion | 1.14.99.- | '' | -
RE2768_EndoplasmicReticulum | H+ + NADPH + cortisol => acetaldehyde + H2O + NADP+ + 11beta-Hydroxyandrost-4-ene-3,17-dione | endoplasmic reticulum | 1.14.99.- | '' | -